# Nucleotide metabolism - Enterococcus faecalis D32
KEGG pathway efd01232
Organism: Enterococcus faecalis D32 (Prokaryotes > Bacteria > Bacilli > Enterococcus)
Derived from the reference map by orthology, which does not show that the pathway is active here.
Class: Pathway map

Deoxyribonucleotide biosynthesis, ADP/GDP/CDP/UDP => dATP/dGTP/dCTP/dUTP (module M00053, complete in this genome):
1. ADP => dADP. dADP + Thioredoxin disulfide + H2O <=> Thioredoxin + ADP (R02017, EC 1.17.4.1). Catalysed by ribonucleoside-diphosphate reductase alpha chain: EFD32_0402; ribonucleoside-diphosphate reductase beta chain: EFD32_0401.
2. dADP <=> dATP. ATP + dADP <=> ADP + dATP (R01137, EC 2.7.4.6). Catalysed by nucleoside-diphosphate kinase: EFD32_0848.
3. New starting compound: GDP => dGDP. dGDP + Thioredoxin disulfide + H2O <=> GDP + Thioredoxin (R02019, EC 1.17.4.1). Catalysed by ribonucleoside-diphosphate reductase alpha chain: EFD32_0402; ribonucleoside-diphosphate reductase beta chain: EFD32_0401.
4. dGDP <=> dGTP. ATP + dGDP <=> ADP + dGTP (R01857, EC 2.7.4.6). Catalysed by nucleoside-diphosphate kinase: EFD32_0848.
5. New starting compound: CDP => dCDP. dCDP + Thioredoxin disulfide + H2O <=> Thioredoxin + CDP (R02024, EC 1.17.4.1). Catalysed by ribonucleoside-diphosphate reductase alpha chain: EFD32_0402; ribonucleoside-diphosphate reductase beta chain: EFD32_0401.
6. dCDP <=> dCTP. ATP + dCDP <=> ADP + dCTP (R02326, EC 2.7.4.6). Catalysed by nucleoside-diphosphate kinase: EFD32_0848.
7. New starting compound: UDP <=> dUDP. dUDP + Thioredoxin disulfide + H2O <=> Thioredoxin + UDP (R02018, EC 1.17.4.1). Catalysed by ribonucleoside-diphosphate reductase alpha chain: EFD32_0402; ribonucleoside-diphosphate reductase beta chain: EFD32_0401.
8. dUDP <=> dUTP. ATP + dUDP <=> ADP + dUTP (R02331, EC 2.7.4.6). Catalysed by nucleoside-diphosphate kinase: EFD32_0848.

Pyrimidine deoxyribonucleotide biosynthesis, UDP => dTTP (module M00938, complete in this genome):
1. UDP <=> dUDP. Reaction R02018 (EFD32_0402, EFD32_0401), as in step 7 of module M00053.
2. dUDP <=> dUTP. Reaction R02331 (EFD32_0848), as in step 8 of module M00053.
3. dUTP => dUMP. dUTP + H2O <=> dUMP + Diphosphate (R02100, EC 3.6.1.23). Catalysed by dUTP diphosphatase: EFD32_0039.
4. dUMP => dTMP. dUMP + 5,10-Methylenetetrahydrofolate <=> Dihydrofolate + dTMP (R02101, EC 2.1.1.45). Catalysed by thymidylate synthase: EFD32_1319.
5. dTMP => dTDP. ATP + dTMP <=> ADP + dTDP (R02094, EC 2.7.4.9). Catalysed by dTMP kinase: EFD32_2378.
6. dTDP <=> dTTP. ATP + dTDP <=> ADP + dTTP (R02093, EC 2.7.4.6). Catalysed by nucleoside-diphosphate kinase: EFD32_0848.

Guanine ribonucleotide biosynthesis, IMP => GDP,GTP (module M00050, complete in this genome):
1. IMP => Xanthosine 5'-phosphate. IMP + NAD+ + H2O <=> Xanthosine 5'-phosphate + NADH + H+ (R01130, EC 1.1.1.205). Catalysed by IMP dehydrogenase: EFD32_2844.
2. Xanthosine 5'-phosphate => GMP. ATP + Xanthosine 5'-phosphate + Ammonia <=> AMP + Diphosphate + GMP (R01230, EC 6.3.5.2). Catalysed by GMP synthase (glutamine-hydrolysing): guaA (EFD32_0117). Alternatively: ATP + Xanthosine 5'-phosphate + L-Glutamine + H2O <=> AMP + Diphosphate + GMP + L-Glutamate (R01231, EC 6.3.5.2). Catalysed by GMP synthase (glutamine-hydrolysing): guaA.
3. GMP <=> GDP. ATP + GMP <=> ADP + GDP (R00332, EC 2.7.4.8). Catalysed by guanylate kinase: EFD32_2164, EFD32_2703.
4. GDP <=> GTP. ATP + GDP <=> ADP + GTP (R00330, EC 2.7.4.6). Catalysed by nucleoside-diphosphate kinase: EFD32_0848.

Pyrimidine ribonucleotide biosynthesis, UMP => UDP/UTP,CDP/CTP (module M00052, complete in this genome):
1. UMP <=> UDP. ATP + UMP <=> ADP + UDP (R00158, EC 2.7.4.22). Catalysed by uridylate kinase: pyrH (EFD32_2017).
2. UDP <=> UTP. ATP + UDP <=> ADP + UTP (R00156, EC 2.7.4.6). Catalysed by nucleoside-diphosphate kinase: EFD32_0848.
3. UTP => CTP. ATP + UTP + Ammonia <=> ADP + Orthophosphate + CTP (R00571, EC 6.3.4.2). Catalysed by CTP synthase: EFD32_0955. Alternatively: ATP + UTP + L-Glutamine + H2O <=> ADP + Orthophosphate + CTP + L-Glutamate (R00573, EC 6.3.4.2). Catalysed by CTP synthase: EFD32_0955.
4. CTP <=> CDP. ATP + CDP <=> ADP + CTP (R00570, EC 2.7.4.6). Catalysed by nucleoside-diphosphate kinase: EFD32_0848.

Adenine ribonucleotide biosynthesis, IMP => ADP,ATP (module M00049, complete in this genome):
1. IMP => N6-(1,2-Dicarboxyethyl)-AMP. GTP + IMP + L-Aspartate <=> GDP + Orthophosphate + N6-(1,2-Dicarboxyethyl)-AMP (R01135, EC 6.3.4.4). Catalysed by adenylosuccinate synthase: purA (EFD32_0016).
2. N6-(1,2-Dicarboxyethyl)-AMP => AMP. N6-(1,2-Dicarboxyethyl)-AMP <=> Fumarate + AMP (R01083, EC 4.3.2.2). Catalysed by adenylosuccinate lyase: EFD32_1984.
3. AMP <=> ADP. ATP + AMP <=> 2 ADP (R00127, EC 2.7.4.3). Catalysed by adenylate kinase: EFD32_0172.
4. ADP <=> ATP. ATP + NDP <=> ADP + Nucleoside triphosphate (R00331, EC 2.7.4.6). Catalysed by nucleoside-diphosphate kinase: EFD32_0848.

Guanine ribonucleotide degradation, GMP => Urate (module M00959, partly present):
1. GMP => Guanosine. Reaction R01227. No gene is listed for this step.
2. Guanosine <=> Guanine. Guanosine + Orthophosphate <=> Guanine + alpha-D-Ribose 1-phosphate (R02147, EC 2.4.2.1). Catalysed by purine-nucleoside phosphorylase: EFD32_0133; purine-nucleoside phosphorylase: EFD32_0134.
3. Guanine => Xanthine. Guanine + H2O <=> Xanthine + Ammonia (R01676, EC 3.5.4.3). Catalysed by guanine deaminase: EFD32_2048.
4. Xanthine => Urate. Reaction R02103 or R02107. No gene is listed for this step.

Further reactions:
- Adenosine => Inosine. Adenosine + H2O <=> Inosine + Ammonia (R01560, EC 3.5.4.4). Catalysed by adenosine deaminase: EFD32_0121.
- Inosine <=> Hypoxanthine. Inosine + Orthophosphate <=> Hypoxanthine + alpha-D-Ribose 1-phosphate (R01863, EC 2.4.2.1). Catalysed by purine-nucleoside phosphorylase: EFD32_0133; purine-nucleoside phosphorylase: EFD32_0134.
- Adenine <=> AMP. AMP + Diphosphate <=> Adenine + 5-Phospho-alpha-D-ribose 1-diphosphate (R00190, EC 2.4.2.7). Catalysed by adenine phosphoribosyltransferase: EFD32_1423.
- Adenine => Hypoxanthine. Adenine + H2O <=> Hypoxanthine + Ammonia (R01244, EC 3.5.4.2). Catalysed by adenine deaminase: EFD32_1023.
- Hypoxanthine => IMP. IMP + Diphosphate <=> Hypoxanthine + 5-Phospho-alpha-D-ribose 1-diphosphate (R01132, EC 2.4.2.8). Catalysed by hypoxanthine phosphoribosyltransferase: EFD32_0205.
- GMP => IMP. IMP + Ammonia + NADP+ <=> GMP + NADPH + H+ (R01134, EC 1.7.1.7). Catalysed by GMP reductase: EFD32_2046.
- dGTP => Deoxyguanosine. dGTP + H2O <=> Deoxyguanosine + Triphosphate (R01856, EC 3.1.5.1). Catalysed by dGTPase: EFD32_1615.
- Deoxyguanosine <=> Guanine. Deoxyguanosine + Orthophosphate <=> Guanine + 2-Deoxy-D-ribose 1-phosphate (R01969, EC 2.4.2.1). Catalysed by purine-nucleoside phosphorylase: EFD32_0133; purine-nucleoside phosphorylase: EFD32_0134.
- Guanine => GMP. GMP + Diphosphate <=> Guanine + 5-Phospho-alpha-D-ribose 1-diphosphate (R01229, EC 2.4.2.22, 2.4.2.8). Catalysed by hypoxanthine phosphoribosyltransferase: EFD32_0205; xanthine phosphoribosyltransferase: EFD32_1987.
- dGMP <=> dGDP. ATP + dGMP <=> ADP + dGDP (R02090, EC 2.7.4.8). Catalysed by guanylate kinase: EFD32_2164, EFD32_2703.
- Cytosine => Uracil. Cytosine + H2O <=> Uracil + Ammonia (R00974, EC 3.5.4.1). Catalysed by cytosine/creatinine deaminase: EFD32_0324.
- Uracil => UMP. UMP + Diphosphate <=> Uracil + 5-Phospho-alpha-D-ribose 1-diphosphate (R00966, EC 2.4.2.9). Catalysed by uracil phosphoribosyltransferase: EFD32_2119; pyrimidine operon attenuation protein / uracil phosphoribosyltransferase: EFD32_1455.
- Uridine => UMP. ATP + Uridine <=> ADP + UMP (R00964, EC 2.7.1.48). Catalysed by uridine kinase: EFD32_0635.
- Uridine => UMP. GTP + Uridine <=> GDP + UMP (R00968, EC 2.7.1.48). Catalysed by uridine kinase: EFD32_0635.
- Uridine <=> Uracil. Uridine + Orthophosphate <=> Uracil + alpha-D-Ribose 1-phosphate (R01876, EC 2.4.2.2). Catalysed by pyrimidine-nucleoside phosphorylase: EFD32_0123.
- Cytidine => CMP. ATP + Cytidine <=> ADP + CMP (R00513, EC 2.7.1.48). Catalysed by uridine kinase: EFD32_0635.
- CMP <=> CDP. ATP + CMP <=> ADP + CDP (R00512, EC 2.7.4.25). Catalysed by CMP/dCMP kinase: EFD32_1290.
- Cytidine => CMP. GTP + Cytidine <=> GDP + CMP (R00517, EC 2.7.1.48). Catalysed by uridine kinase: EFD32_0635.
- Cytidine => Uridine. Cytidine + H2O <=> Uridine + Ammonia (R01878, EC 3.5.4.5). Catalysed by cytidine deaminase: EFD32_0125, EFD32_0481.
- Cytidine <=> Cytosine. Cytidine + Orthophosphate <=> Cytosine + alpha-D-Ribose 1-phosphate (R02296, EC 2.4.2.2). Catalysed by pyrimidine-nucleoside phosphorylase: EFD32_0123.
- dCMP => dUMP. dCMP + H2O <=> dUMP + Ammonia (R01663, EC 3.5.4.12). Catalysed by dCMP deaminase: EFD32_2065.
- dUMP => dUDP. ATP + dUMP <=> ADP + dUDP (R02098, EC 2.7.4.9). Catalysed by dTMP kinase: EFD32_2378.
- Deoxyuridine => dUMP. ATP + Deoxyuridine <=> ADP + dUMP (R02099, EC 2.7.1.21). Catalysed by thymidine kinase: EFD32_2124.
- dCMP <=> dCDP. ATP + dCMP <=> ADP + dCDP (R01665, EC 2.7.4.25). Catalysed by CMP/dCMP kinase: EFD32_1290.
- Deoxycytidine => Deoxyuridine. Deoxycytidine + H2O <=> Deoxyuridine + Ammonia (R02485, EC 3.5.4.5). Catalysed by cytidine deaminase: EFD32_0125, EFD32_0481.
- Thymidine => dTMP. ATP + Thymidine <=> ADP + dTMP (R01567, EC 2.7.1.21). Catalysed by thymidine kinase: EFD32_2124.
- Thymidine <=> Thymine. Thymidine + Orthophosphate <=> Thymine + 2-Deoxy-D-ribose 1-phosphate (R01570, EC 2.4.2.2). Catalysed by pyrimidine-nucleoside phosphorylase: EFD32_0123.
- dTTP => dTMP. dTTP + H2O <=> dTMP + Diphosphate (R11323, EC 3.6.1.-). Catalysed by nucleoside triphosphate pyrophosphatase: maf (EFD32_2737).
- Adenosine <=> Adenine. Adenosine + Orthophosphate <=> Adenine + alpha-D-Ribose 1-phosphate (R01561, EC 2.4.2.1). Catalysed by purine-nucleoside phosphorylase: EFD32_0133; purine-nucleoside phosphorylase: EFD32_0134.
- Xanthine => Xanthosine 5'-phosphate. Xanthosine 5'-phosphate + Diphosphate <=> Xanthine + 5-Phospho-alpha-D-ribose 1-diphosphate (R02142, EC 2.4.2.22, 2.4.2.8). Catalysed by hypoxanthine phosphoribosyltransferase: EFD32_0205; xanthine phosphoribosyltransferase: EFD32_1987.
- Xanthosine <=> Xanthine. Xanthosine + Orthophosphate <=> Xanthine + alpha-D-Ribose 1-phosphate (R02297, EC 2.4.2.1). Catalysed by purine-nucleoside phosphorylase: EFD32_0133; purine-nucleoside phosphorylase: EFD32_0134.
- ATP => dATP. ATP + Formate <=> dATP + CO2 + H2O (R11634, EC 1.1.98.6). Catalysed by ribonucleoside-triphosphate reductase (formate): nrdD (EFD32_2368).
- GTP => dGTP. GTP + Formate <=> dGTP + CO2 + H2O (R11633, EC 1.1.98.6). Catalysed by ribonucleoside-triphosphate reductase (formate): nrdD.
- UTP => UMP. UTP + H2O <=> UMP + Diphosphate (R00662, EC 3.6.1.-). Catalysed by nucleoside triphosphate pyrophosphatase: maf.
- UTP => dUTP. UTP + Formate <=> dUTP + CO2 + H2O (R11635, EC 1.1.98.6). Catalysed by ribonucleoside-triphosphate reductase (formate): nrdD.
- CTP => CMP. CTP + H2O <=> CMP + Diphosphate (R00515, EC 3.6.1.-). Catalysed by nucleoside triphosphate pyrophosphatase: maf.
- CTP => dCTP. CTP + Formate <=> dCTP + CO2 + H2O (R11636, EC 1.1.98.6). Catalysed by ribonucleoside-triphosphate reductase (formate): nrdD.
- XTP => Xanthosine 5'-phosphate. XTP + H2O <=> Xanthosine 5'-phosphate + Diphosphate (R02720, EC 3.6.1.66). Catalysed by XTP/dITP diphosphohydrolase: EFD32_2814.
- dIDP <=> dITP. ATP + dIDP <=> ADP + dITP (R03530, EC 2.7.4.6). Catalysed by nucleoside-diphosphate kinase: EFD32_0848.
- dITP => 2'-Deoxyinosine 5'-phosphate. dITP + H2O <=> 2'-Deoxyinosine 5'-phosphate + Diphosphate (R03531, EC 3.6.1.66). Catalysed by XTP/dITP diphosphohydrolase: EFD32_2814.
- Deoxyinosine <=> Hypoxanthine. Deoxyinosine + Orthophosphate <=> Hypoxanthine + 2-Deoxy-D-ribose 1-phosphate (R02748, EC 2.4.2.1). Catalysed by purine-nucleoside phosphorylase: EFD32_0133; purine-nucleoside phosphorylase: EFD32_0134.
- IDP <=> ITP. ATP + IDP <=> ADP + ITP (R00722, EC 2.7.4.6). Catalysed by nucleoside-diphosphate kinase: EFD32_0848.
- dAMP <=> dADP. ATP + dAMP <=> ADP + dADP (R01547, EC 2.7.4.3). Catalysed by adenylate kinase: EFD32_0172.
- Deoxyadenosine => Deoxyinosine. Deoxyadenosine + H2O <=> Deoxyinosine + Ammonia (R02556, EC 3.5.4.4). Catalysed by adenosine deaminase: EFD32_0121.
- Deoxyadenosine <=> Adenine. Deoxyadenosine + Orthophosphate <=> Adenine + 2-Deoxy-D-ribose 1-phosphate (R02557, EC 2.4.2.1). Catalysed by purine-nucleoside phosphorylase: EFD32_0133; purine-nucleoside phosphorylase: EFD32_0134.

Modules complete in this genome:
- Adenine ribonucleotide biosynthesis, IMP => ADP,ATP (M00049)
- Guanine ribonucleotide biosynthesis, IMP => GDP,GTP (M00050)
- Pyrimidine ribonucleotide biosynthesis, UMP => UDP/UTP,CDP/CTP (M00052)
- Deoxyribonucleotide biosynthesis, ADP/GDP/CDP/UDP => dATP/dGTP/dCTP/dUTP (M00053)
- Pyrimidine deoxyribonucleotide biosynthesis, UDP => dTTP (M00938)
